Glyoxylate and dicarboxylate metabolism - Microbacterium sp. J1-1
KEGG pathway micj00630
Organism: Microbacterium sp. J1-1 (Prokaryotes > Bacteria > Actinomycetota > Microbacterium)
Projected from a reference pathway through KEGG orthologs, so not all of it need apply to this organism.
Only part of this genome's gene assignments is listed here.
Class: Metabolism > Carbohydrate metabolism

[Reactions]
- Glycine => Ammonia. Glycine + Tetrahydrofolate + NAD+ <=> 5,10-Methylenetetrahydrofolate + Ammonia + CO2 + NADH + H+ (R01221, EC 1.4.1.27). Catalysed by dihydrolipoyl dehydrogenase: lpdA (LRQ07_09345), lpdA (LRQ07_10705); glycine cleavage system T protein (aminomethyltransferase): gcvT (LRQ07_06040); glycine cleavage system H protein: gcvH (LRQ07_06045).
- Isocitrate => Glyoxylate. Isocitrate <=> Succinate + Glyoxylate (R00479, EC 4.1.3.1). Catalysed by isocitrate/methylisocitrate lyase: aceA (LRQ07_13565).
- 2-Oxoglutarate + Glyoxylate => 2-Hydroxy-3-oxoadipate. 2-Hydroxy-3-oxoadipate + CO2 <=> 2-Oxoglutarate + Glyoxylate (R00474, EC 2.2.1.5). Catalysed by multifunctional 2-oxoglutarate metabolism enzyme: LRQ07_06740.
- L-Glutamate => L-Glutamine. ATP + L-Glutamate + Ammonia <=> ADP + Orthophosphate + L-Glutamine (R00253, EC 6.3.1.2). Catalysed by glutamine synthetase: glnA (LRQ07_09380), glnA (LRQ07_09400).
- 4-Hydroxy-2-oxoglutarate <=> Pyruvate + Glyoxylate (R00470, EC 4.1.3.42). Catalysed by 2-dehydro-3-deoxyphosphogluconate aldolase / (4S)-4-hydroxy-2-oxoglutarate aldolase: eda (LRQ07_15930).
- N-Formylderivatives => Formate. 10-Formyltetrahydrofolate + H2O <=> Formate + Tetrahydrofolate (R00944, EC 3.5.1.10). Catalysed by formyltetrahydrofolate deformylase: purU (LRQ07_14280).

[Modules complete in this genome]
- Glyoxylate cycle (M00012)
